Folate biosynthesis in Limosilactobacillus reuteri
Subsystem of Lactobacillus reuteri strain An71 (Tjmoutinho/Lactobacillus), a genome-scale metabolic model of Limosilactobacillus reuteri. It holds 10 reactions and 6 genes.
The model file names no subsystems; reactions are grouped by the subsystem or pathway that their identifiers have in BiGG, VMH, KEGG or MetaCyc, so a group may be only a fragment of its pathway.

- Dihydroneopterin <=> Glycolaldehyde + 6-hydroxymethyl dihydropterin in the cytosol. 2-amino-4-hydroxy-6-(D-erythro-1,2,3-trihydroxypropyl)-7,8-dihydropteridine glycolaldehyde-lyase (EC 4.1.2.25), encoded by 1598_._312_._peg_._2013.
- ATP + 6-hydroxymethyl dihydropterin <=> AMP + H+ + 2-Amino-4-hydroxy-6-hydroxymethyl-7-8-dihydropteridinediphosphate in the cytosol. ATP:2-amino-4-hydroxy-6-hydroxymethyl-7,8-dihydropteridine 6'-pyrophosphotransferase (EC 2.7.6.3), encoded by 1598_._312_._peg_._2014.
- ABEE + 2-Amino-4-hydroxy-6-hydroxymethyl-7-8-dihydropteridinediphosphate => PPi + H+ + Dihydropteroate in the cytosol. 2-amino-4-hydroxy-6-hydroxymethyl-7,8-dihydropteridine-diphosphate:4-aminobenzoate 2-amino-4-hydroxydihydropteridine-6-methenyltransferase (EC 2.5.1.15), encoded by 1598_._312_._peg_._2018.
- ABEE + 6-hydroxymethyl dihydropterin <=> H2O + Dihydropteroate in the cytosol. 2-amino-4-hydroxy-6-hydroxymethyl-7,8-dihydropteridine:4-aminobenzoate 2-amino-4-hydroxydihydropteridine-6-methenyltransferase (EC 2.5.1.15), encoded by 1598_._312_._peg_._2018.
- ATP + L-Glutamate + Dihydropteroate => ADP + Phosphate + H+ + Dihydrofolate in the cytosol. 7,8-dihydropteroate:L-glutamate ligase (ADP-forming) (EC 6.3.2.12, 6.3.2.17), encoded by (1598_._312_._peg_._2016 or 1598_._312_._peg_._2248) and (1598_._312_._peg_._2016 or 1598_._312_._peg_._2248).
- H2O + GTP => Formamidopyrimidine nucleoside triphosphate in the cytosol. GTP 8,9-hydrolase (EC 3.5.4.16), encoded by 1598_._312_._peg_._2015.
- H2O + Formamidopyrimidine nucleoside triphosphate <=> Formate + H+ + 2,5-Diaminopyrimidine nucleoside triphosphate in the cytosol. formamidopyrimidine nucleoside triphosphate amidohydrolase (EC 3.5.4.16), encoded by 1598_._312_._peg_._2015.
- 2,5-Diaminopyrimidine nucleoside triphosphate <=> 2,5-Diamino-6-(5'-triphosphoryl-3',4'-trihydroxy-2'-oxopentyl)- amino-4-oxopyrimidine in the cytosol. 2,5-Diaminopyrimidine nucleoside triphosphate mutase (EC 3.5.4.16), encoded by 1598_._312_._peg_._2015.
- 2,5-Diamino-6-(5'-triphosphoryl-3',4'-trihydroxy-2'-oxopentyl)- amino-4-oxopyrimidine => H2O + 7,8-Dihydroneopterin 3'-triphosphate in the cytosol. 2-Amino-4-hydroxy-6-(erythro-1,2,3-trihydroxypropyl) dihydropteridine triphosphate hydrolase (EC 3.5.4.16), encoded by 1598_._312_._peg_._2015.
- ATP + L-Glutamate + Tetrahydrofolate => ADP + Phosphate + H+ + THF-L-glutamate in the cytosol. Tetrahydrofolate:L-glutamate gamma-ligase (ADP-forming) (EC 6.3.2.17), encoded by (1598_._312_._peg_._2016 or 1598_._312_._peg_._2248) and (1598_._312_._peg_._2016 or 1598_._312_._peg_._2248).